Cofactor and Prosthetic Group Metabolism in Escherichia coli (genome 562.46743)
Subsystem of BiGGr 562_46743, a genome-scale metabolic model of Escherichia coli (genome 562.46743). It holds 5 reactions and 9 genes.
The model file names no subsystems; reactions are grouped by the subsystem or pathway that their identifiers have in BiGG, VMH, KEGG or MetaCyc, so a group may be only a fragment of its pathway.

reaction | equation | compartment | EC | gene rule | PMID
riboflavin synthase | 5-amino-6-(D-ribitylamino)uracil + (2S)-2-hydroxy-3-oxobutyl phosphate(2-) → 6,7-dimethyl-8-(1-D-ribityl)lumazine + 2 H2O + phosphate | cytosol | - | CICGLJBL_04210 | -
pyridoxal kinase | ATP(4-) + pyridoxal → ADP(3-) + hydron + pyridoxal 5'-phosphate(2-) | cytosol | - | CICGLJBL_01414 or CICGLJBL_02367 | -
superoxide dismutase | 2 hydron + 2 superoxide → hydrogen peroxide + dioxygen | cytosol | - | CICGLJBL_05168 or CICGLJBL_02347 or (CICGLJBL_02886 and CICGLJBL_03551) | -
hydroxyethylthiazole kinase | 5-(2-hydroxyethyl)-4-methylthiazole + ATP(4-) → 4-methyl-5-(2-phosphonatooxyethyl)thiazole(2-) + ADP(3-) + hydron | cytosol | - | CICGLJBL_01808 | -
phosphopantothenate-cysteine ligase | (R)-4'-phosphonatopantothenate(3-) + CTP(4-) + L-cysteine zwitterion → N-[(R)-4-phosphonatopantothenoyl]-L-cysteinate(3-) + cytidine 5'-monophosphate(2-) + hydron + diphosphate(3-) | cytosol | - | CICGLJBL_00160 | -

Genes: CICGLJBL_04210, CICGLJBL_01414, CICGLJBL_02367, CICGLJBL_01808, CICGLJBL_00160, CICGLJBL_05168, CICGLJBL_02347, CICGLJBL_02886, CICGLJBL_03551